Nicotinate and nicotinamide metabolism in Sanguibacter keddieii
Subsystem of 60920.0 (lanl/friendlyNets), a genome-scale metabolic model of Sanguibacter keddieii. It holds 19 reactions and 16 genes.
The model file names no subsystems; reactions are grouped by the subsystem or pathway that their identifiers have in BiGG, VMH, KEGG or MetaCyc, so a group may be only a fragment of its pathway.

1. NAD+ phosphohydrolase, EC 3.6.1.22, 3.6.1.9
   H2O + NAD → AMP + 2 H+ + Nicotinamide ribonucleotide  (cytosol)
   Genes: ACZ22660.1

2. Nicotinamide ribonucleotide phosphohydrolase, EC 3.1.3.5
   Nicotinamide ribonucleotide + H2O → N-Ribosylnicotinamide + Phosphate  (cytosol)
   Genes: ACZ23416.1

3. N-Ribosylnicotinamide:orthophosphate ribosyltransferase, EC 2.4.2.1
   Phosphate + N-Ribosylnicotinamide ⇌ H+ + Nicotinamide + Ribose 1-phosphate  (cytosol)
   Genes: ACZ22462.1

4. Nicotinamide amidohydrolase, EC 3.5.1.19, 3.5.1.4
   Nicotinamide + H2O → Niacin + NH3  (cytosol)
   Genes: ACZ22939.1

5. nicotinic acid mononucleotide pyrophosphorylase, EC 2.4.2.11, 6.3.4.21
   H2O + ATP + PRPP + Niacin → ADP + Phosphate + PPi + H+ + Nicotinate ribonucleotide  (cytosol)
   Genes: ACZ22415.1

6. Nicotinate D-ribonucleotide phosphohydrolase, EC 3.1.3.5
   Nicotinate ribonucleotide + H2O → Nicotinate D-ribonucleoside + Phosphate  (cytosol)
   Genes: ACZ23416.1 or ACZ20741.1

7. Nicotinate D-ribonucleoside:orthophosphate ribosyltransferase, EC 2.4.2.1
   Phosphate + Nicotinate D-ribonucleoside ⇌ H+ + Niacin + Ribose 1-phosphate  (cytosol)
   Genes: ACZ22462.1

8. Nicotinate D-ribonucleotide:diphosphate phosphoribosyltransferase, EC 2.4.2.11
   PPi + Nicotinate ribonucleotide ⇌ PRPP + Niacin  (cytosol)
   Genes: ACZ22415.1

9. Nicotinate-nucleotide:pyrophosphate phosphoribosyltransferase (carboxylating), EC 2.4.2.19
   H+ + PRPP + Quinolinate → CO2 + PPi + Nicotinate ribonucleotide  (cytosol)
   Genes: ACZ23094.1

10. Nicotinamide-D-ribonucleotide amidohydrolase, EC 3.5.1.42
   H2O + Nicotinamide ribonucleotide ⇌ NH3 + Nicotinate ribonucleotide  (cytosol)
   Genes: ACZ22240.1

11. ATP:nicotinamide-nucleotide adenylyltransferase, EC 2.7.7.1, 2.7.7.18
   ATP + Nicotinate ribonucleotide ⇌ Deamido-NAD + PPi  (cytosol)
   Genes: ACZ21090.1

12. deamido-NAD+:ammonia ligase (AMP-forming), EC 6.3.1.5, 6.3.5.1
   ATP + NH3 + Deamido-NAD → NAD + PPi + AMP + 2 H+  (cytosol)
   Genes: ACZ21461.1

13. nicotinate D-ribonucleoside ribohydrolase
   H2O + Nicotinate D-ribonucleoside → H+ + D-Ribose + Niacin  (cytosol)

14. ATP:N-ribosylnicotinamide 5'-phosphotransferase, EC 2.7.1.22
   ATP + N-Ribosylnicotinamide → ADP + H+ + Nicotinamide ribonucleotide  (cytosol)
   Genes: ACZ23123.1

15. ATP:nicotinamide-nucleotide adenylyltransferase, EC 2.7.7.1, 2.7.7.18
   ATP + Nicotinamide ribonucleotide → NAD + PPi  (cytosol)
   Genes: ACZ23123.1 or ACZ21090.1

16. NADPH:NAD+ oxidoreductase (B-specific), EC 1.6.1.1, 1.6.1.2, 1.6.1.3
   NAD + NADPH ⇌ NADH + NADP  (cytosol)
   Genes: ACZ20736.1 or ACZ20735.1 or ACZ20735.1

17. ATP:NAD+ 2'-phosphotransferase, EC 2.7.1.23
   ATP + NAD → NADP + ADP + H+  (cytosol)
   Genes: ACZ22133.1

18. L-aspartate:oxygen oxidoreductase, EC 1.4.3.16
   O2 + L-Aspartate → H2O2 + H+ + Iminoaspartate  (cytosol)
   Genes: ACZ23095.1

19. glycerone phosphate:iminosuccinate alkyltransferase (cyclizing), EC 2.5.1.72
   Glycerone-phosphate + Iminoaspartate → Quinolinate + 2 H2O + Phosphate  (cytosol)
   Genes: ACZ21493.1

Genes: ACZ21493.1, ACZ23416.1, ACZ20741.1, ACZ22240.1, ACZ23094.1, ACZ22939.1, ACZ21090.1, ACZ22462.1, ACZ23123.1, ACZ22415.1, ACZ22660.1, ACZ20736.1, ACZ20735.1, ACZ22133.1, ACZ23095.1, ACZ21461.1